699036.5 (emmamglass/PATHGENN): Riboflavin metabolism
Organism: Clostridioides difficile CF5
10 reactions and 15 genes.
The model file names no subsystems; reactions are grouped by the subsystem or pathway that their identifiers have in BiGG, VMH, KEGG or MetaCyc, so a group may be only a fragment of its pathway.
The model names genes by KEGG entries, such as fpd:CTM68_09610. These are probably homologs, not this organism's own genes.

1. 5-amino-6-(5-phosphoribitylamino)uracil phosphatase (rxn31834_c), EC 3.1.3.-, 3.1.3.104
   5-Amino-6--5-phosphoribitylaminouracil + H2O -> 4--1-D-Ribitylamino-5-aminouracil + Phosphate  (cytosol)
   Genes: fpd:CTM68_09610 or ebm:SG0102_09960 or bso:BSNT_06749 or erm:EYR00_04730 or vhl:BME96_15615 or bha:BH0497 or sje:AAV35_001515

2. 5-amino-6-(D-ribitylamino)uracil butanedionetransferase (rxn32021_c), EC 2.5.1.78
   4--1-D-Ribitylamino-5-aminouracil + 3-4-dihydroxy-2-butanone4-phosphate -> 2 H2O + Phosphate + H+ + 6-7-Dimethyl-8--1-D-ribityllumazine  (cytosol)
   Genes: cdf:CD630_16970

3. 6,7-Dimethyl-8-(1-D-ribityl)lumazine:6,7-dimethyl-8-(1-D-ribityl) (rxn32591_c), EC 2.5.1.9
   2 6-7-Dimethyl-8--1-D-ribityllumazine + H+ -> Riboflavin + 4--1-D-Ribitylamino-5-aminouracil  (cytosol)
   Genes: cdf:CD630_16990

4. ATP:riboflavin 5'-phosphotransferase (rxn32424_c), EC 2.7.1.26
   ATP + Riboflavin <-> ADP + FMN  (cytosol)
   Genes: sbr:SY1_23010 or fsa:C5Q98_01020 or cdf:CD630_13150

5. Fmn Hydrolase (rxn38689_c), EC 3.1.3.-, 3.1.3.102, 3.1.3.2
   H2O + FMN -> Riboflavin + Phosphate + H+  (cytosol)
   Genes: ebm:SG0102_09960 or erm:EYR00_04730

6. ATP:FMN adenylyltransferase (rxn33129_c), EC 2.7.7.2
   ATP + FMN -> FAD + PPi  (cytosol)
   Genes: sbr:SY1_23010 or fsa:C5Q98_01020 or cdf:CD630_13150

7. GTP 7,8-8,9-dihydrolase (diphosphate-forming) (rxn32287_c), EC 3.5.4.25
   3 H2O + GTP -> 2,5-Diamino-6-(5'-phosphoribosylamino)-4-pyrimidineone + PPi + Formate + 3 H+  (cytosol)
   Genes: arn:CGK93_10245 or cdf:CD630_16980

8. 2,5-Diamino-6-hydroxy-4-(5-phosphoribosylamino)-pyrimidine 2-aminohydrolase (rxn32932_c), EC 3.5.4.26
   H2O + H+ + 2,5-Diamino-6-(5'-phosphoribosylamino)-4-pyrimidineone -> 5-Amino-6--5-phosphoribosylaminouracil + NH3  (cytosol)
   Genes: cdf:CD630_17000

9. 5-Amino-6-(5-Phosphoribitylamino)Uracil:Nadp+ 1'-Oxidoreductase (rxn33143_c), EC 1.1.1.193
   NADP + 5-Amino-6--5-phosphoribitylaminouracil <-> NADPH + H+ + 5-Amino-6--5-phosphoribosylaminouracil  (cytosol)
   Genes: cdf:CD630_17000

10. 3,4-Dihydroxy-2-butanone 4-phosphate synthase (rxn32814_c), EC 4.1.99.12
   D-Ribulose5-phosphate -> 3-4-dihydroxy-2-butanone4-phosphate + Formate + H+  (cytosol)
   Genes: cdf:CD630_16980

Genes: fpd:CTM68_09610, ebm:SG0102_09960, bso:BSNT_06749, erm:EYR00_04730, vhl:BME96_15615, bha:BH0497, sje:AAV35_001515, sbr:SY1_23010, fsa:C5Q98_01020, cdf:CD630_13150, arn:CGK93_10245, cdf:CD630_16980, cdf:CD630_17000, cdf:CD630_16990, cdf:CD630_16970